Pathway: Fatty acid metabolism - Riemerella anatipestifer CH3
KEGG pathway rat01212
Organism: Riemerella anatipestifer CH3 (Prokaryotes > Bacteria > Bacteroidota > Riemerella)
The steps and any description are KEGG's general ones. This genome's genes are matched to them by orthology.
Class: Pathway map

[Fatty acid biosynthesis, elongation (module M00083, complete in this genome)]
1. Acetyl-[acyl-carrier protein] + Malonyl-[acyl-carrier protein] => Acetoacetyl-[acp]. Acetyl-[acyl-carrier protein] + Malonyl-[acyl-carrier protein] <=> Acetoacetyl-[acp] + CO2 + Acyl-carrier protein (R04355, EC 2.3.1.179). Catalysed by 3-oxoacyl-[acyl-carrier-protein] synthase II: M949_0490, M949_1379.
2. Acetoacetyl-[acp] => (3R)-3-Hydroxybutanoyl-[acyl-carrier protein]. (3R)-3-Hydroxybutanoyl-[acyl-carrier protein] + NADP+ <=> Acetoacetyl-[acp] + NADPH + H+ (R04533, EC 1.1.1.100). Catalysed by 3-oxoacyl-[acyl-carrier protein] reductase: M949_0368, M949_1174.
3. (3R)-3-Hydroxybutanoyl-[acyl-carrier protein] => But-2-enoyl-[acyl-carrier protein]. (3R)-3-Hydroxybutanoyl-[acyl-carrier protein] <=> But-2-enoyl-[acyl-carrier protein] + H2O (R04428, EC 4.2.1.59). Catalysed by UDP-3-O-[3-hydroxymyristoyl] N-acetylglucosamine deacetylase / 3-hydroxyacyl-[acyl-carrier-protein] dehydratase: M949_1751.
4. But-2-enoyl-[acyl-carrier protein] => Butyryl-[acp]. Butyryl-[acp] + NAD+ <=> But-2-enoyl-[acyl-carrier protein] + NADH + H+ (R04429, EC 1.3.1.9). Catalysed by enoyl-[acyl-carrier protein] reductase I: M949_0277; enoyl-[acyl-carrier protein] reductase II: M949_1550. Alternatively: Butyryl-[acp] + NADP+ <=> But-2-enoyl-[acyl-carrier protein] + NADPH + H+ (R04430, EC 1.3.1.10). Catalysed by enoyl-[acyl-carrier protein] reductase I: M949_0277.
5. Butyryl-[acp] + Malonyl-[acyl-carrier protein] => 3-Oxohexanoyl-[acp]. Butyryl-[acp] + Malonyl-[acyl-carrier protein] <=> 3-Oxohexanoyl-[acp] + CO2 + Acyl-carrier protein (R04952, EC 2.3.1.179). Catalysed by 3-oxoacyl-[acyl-carrier-protein] synthase II: M949_0490, M949_1379.
6. 3-Oxohexanoyl-[acp] => (3R)-3-Hydroxyhexanoyl-[acyl-carrier protein]. (3R)-3-Hydroxyhexanoyl-[acyl-carrier protein] + NADP+ <=> 3-Oxohexanoyl-[acp] + NADPH + H+ (R04953, EC 1.1.1.100). Catalysed by 3-oxoacyl-[acyl-carrier protein] reductase: M949_0368, M949_1174.
7. (3R)-3-Hydroxyhexanoyl-[acyl-carrier protein] => trans-Hex-2-enoyl-[acp]. (3R)-3-Hydroxyhexanoyl-[acyl-carrier protein] <=> trans-Hex-2-enoyl-[acp] + H2O (R04954, EC 4.2.1.59). Catalysed by UDP-3-O-[3-hydroxymyristoyl] N-acetylglucosamine deacetylase / 3-hydroxyacyl-[acyl-carrier-protein] dehydratase: M949_1751.
8. trans-Hex-2-enoyl-[acp] => Hexanoyl-[acp]. Hexanoyl-[acp] + NAD+ <=> trans-Hex-2-enoyl-[acp] + NADH + H+ (R04955, EC 1.3.1.9). Catalysed by enoyl-[acyl-carrier protein] reductase I: M949_0277; enoyl-[acyl-carrier protein] reductase II: M949_1550. Alternatively: Hexanoyl-[acp] + NADP+ <=> trans-Hex-2-enoyl-[acp] + NADPH + H+ (R04956, EC 1.3.1.10). Catalysed by enoyl-[acyl-carrier protein] reductase I: M949_0277.
9. Hexanoyl-[acp] + Malonyl-[acyl-carrier protein] => 3-Oxooctanoyl-[acp]. Hexanoyl-[acp] + Malonyl-[acyl-carrier protein] <=> 3-Oxooctanoyl-[acp] + CO2 + Acyl-carrier protein (R04957, EC 2.3.1.179). Catalysed by 3-oxoacyl-[acyl-carrier-protein] synthase II: M949_0490, M949_1379.
10. 3-Oxooctanoyl-[acp] => (3R)-3-Hydroxyoctanoyl-[acyl-carrier protein]. (3R)-3-Hydroxyoctanoyl-[acyl-carrier protein] + NADP+ <=> 3-Oxooctanoyl-[acp] + NADPH + H+ (R04536, EC 1.1.1.100). Catalysed by 3-oxoacyl-[acyl-carrier protein] reductase: M949_0368, M949_1174.
11. (3R)-3-Hydroxyoctanoyl-[acyl-carrier protein] => trans-Oct-2-enoyl-[acp]. (3R)-3-Hydroxyoctanoyl-[acyl-carrier protein] <=> trans-Oct-2-enoyl-[acp] + H2O (R04537, EC 4.2.1.59). Catalysed by UDP-3-O-[3-hydroxymyristoyl] N-acetylglucosamine deacetylase / 3-hydroxyacyl-[acyl-carrier-protein] dehydratase: M949_1751.
12. trans-Oct-2-enoyl-[acp] => Octanoyl-[acp]. Octanoyl-[acp] + NAD+ <=> trans-Oct-2-enoyl-[acp] + NADH + H+ (R04958, EC 1.3.1.9). Catalysed by enoyl-[acyl-carrier protein] reductase I: M949_0277; enoyl-[acyl-carrier protein] reductase II: M949_1550. Alternatively: Octanoyl-[acp] + NADP+ <=> trans-Oct-2-enoyl-[acp] + NADPH + H+ (R04959, EC 1.3.1.10). Catalysed by enoyl-[acyl-carrier protein] reductase I: M949_0277.
13. Octanoyl-[acp] + Malonyl-[acyl-carrier protein] => 3-Oxodecanoyl-[acp]. Octanoyl-[acp] + Malonyl-[acyl-carrier protein] <=> 3-Oxodecanoyl-[acp] + CO2 + Acyl-carrier protein (R04960, EC 2.3.1.179). Catalysed by 3-oxoacyl-[acyl-carrier-protein] synthase II: M949_0490, M949_1379.
14. 3-Oxodecanoyl-[acp] => (3R)-3-Hydroxydecanoyl-[acyl-carrier protein]. (3R)-3-Hydroxydecanoyl-[acyl-carrier protein] + NADP+ <=> 3-Oxodecanoyl-[acp] + NADPH (R04534, EC 1.1.1.100). Catalysed by 3-oxoacyl-[acyl-carrier protein] reductase: M949_0368, M949_1174.
15. (3R)-3-Hydroxydecanoyl-[acyl-carrier protein] => trans-Dec-2-enoyl-[acp]. (3R)-3-Hydroxydecanoyl-[acyl-carrier protein] <=> trans-Dec-2-enoyl-[acp] + H2O (R04535, EC 4.2.1.59). Catalysed by UDP-3-O-[3-hydroxymyristoyl] N-acetylglucosamine deacetylase / 3-hydroxyacyl-[acyl-carrier-protein] dehydratase: M949_1751.
16. trans-Dec-2-enoyl-[acp] => Decanoyl-[acp]. Decanoyl-[acp] + NAD+ <=> trans-Dec-2-enoyl-[acp] + NADH + H+ (R04961, EC 1.3.1.9). Catalysed by enoyl-[acyl-carrier protein] reductase I: M949_0277; enoyl-[acyl-carrier protein] reductase II: M949_1550. Alternatively: Decanoyl-[acp] + NADP+ <=> trans-Dec-2-enoyl-[acp] + NADPH + H+ (R04962, EC 1.3.1.10). Catalysed by enoyl-[acyl-carrier protein] reductase I: M949_0277.
17. Decanoyl-[acp] + Malonyl-[acyl-carrier protein] => 3-Oxododecanoyl-[acp]. Decanoyl-[acp] + Malonyl-[acyl-carrier protein] <=> 3-Oxododecanoyl-[acp] + CO2 + Acyl-carrier protein (R04963, EC 2.3.1.179). Catalysed by 3-oxoacyl-[acyl-carrier-protein] synthase II: M949_0490, M949_1379.
18. 3-Oxododecanoyl-[acp] => (3R)-3-Hydroxydodecanoyl-[acyl-carrier protein]. (3R)-3-Hydroxydodecanoyl-[acyl-carrier protein] + NADP+ <=> 3-Oxododecanoyl-[acp] + NADPH + H+ (R04964, EC 1.1.1.100). Catalysed by 3-oxoacyl-[acyl-carrier protein] reductase: M949_0368, M949_1174.
19. (3R)-3-Hydroxydodecanoyl-[acyl-carrier protein] => trans-Dodec-2-enoyl-[acp]. (3R)-3-Hydroxydodecanoyl-[acyl-carrier protein] <=> trans-Dodec-2-enoyl-[acp] + H2O (R04965, EC 4.2.1.59). Catalysed by UDP-3-O-[3-hydroxymyristoyl] N-acetylglucosamine deacetylase / 3-hydroxyacyl-[acyl-carrier-protein] dehydratase: M949_1751.
20. trans-Dodec-2-enoyl-[acp] => Dodecanoyl-[acyl-carrier protein]. Dodecanoyl-[acyl-carrier protein] + NAD+ <=> trans-Dodec-2-enoyl-[acp] + NADH + H+ (R04724, EC 1.3.1.9). Catalysed by enoyl-[acyl-carrier protein] reductase I: M949_0277; enoyl-[acyl-carrier protein] reductase II: M949_1550. Alternatively: Dodecanoyl-[acyl-carrier protein] + NADP+ <=> trans-Dodec-2-enoyl-[acp] + NADPH + H+ (R04725, EC 1.3.1.10). Catalysed by enoyl-[acyl-carrier protein] reductase I: M949_0277.
21. Dodecanoyl-[acyl-carrier protein] + Malonyl-[acyl-carrier protein] => 3-Oxotetradecanoyl-[acp]. Dodecanoyl-[acyl-carrier protein] + Malonyl-[acyl-carrier protein] <=> 3-Oxotetradecanoyl-[acp] + CO2 + Acyl-carrier protein (R04726, EC 2.3.1.179). Catalysed by 3-oxoacyl-[acyl-carrier-protein] synthase II: M949_0490, M949_1379.
22. 3-Oxotetradecanoyl-[acp] => (3R)-3-Hydroxytetradecanoyl-[acyl-carrier protein]. (3R)-3-Hydroxytetradecanoyl-[acyl-carrier protein] + NADP+ <=> 3-Oxotetradecanoyl-[acp] + NADPH + H+ (R04566, EC 1.1.1.100). Catalysed by 3-oxoacyl-[acyl-carrier protein] reductase: M949_0368, M949_1174.
23. (3R)-3-Hydroxytetradecanoyl-[acyl-carrier protein] => trans-Tetradec-2-enoyl-[acp]. (3R)-3-Hydroxytetradecanoyl-[acyl-carrier protein] <=> trans-Tetradec-2-enoyl-[acp] + H2O (R04568, EC 4.2.1.59). Catalysed by UDP-3-O-[3-hydroxymyristoyl] N-acetylglucosamine deacetylase / 3-hydroxyacyl-[acyl-carrier-protein] dehydratase: M949_1751.
24. trans-Tetradec-2-enoyl-[acp] => Tetradecanoyl-[acp]. Tetradecanoyl-[acp] + NAD+ <=> trans-Tetradec-2-enoyl-[acp] + NADH + H+ (R04966, EC 1.3.1.9). Catalysed by enoyl-[acyl-carrier protein] reductase I: M949_0277; enoyl-[acyl-carrier protein] reductase II: M949_1550. Alternatively: Tetradecanoyl-[acp] + NADP+ <=> trans-Tetradec-2-enoyl-[acp] + NADPH + H+ (R04967, EC 1.3.1.10). Catalysed by enoyl-[acyl-carrier protein] reductase I: M949_0277.
25. Tetradecanoyl-[acp] + Malonyl-[acyl-carrier protein] => 3-Oxohexadecanoyl-[acp]. Tetradecanoyl-[acp] + Malonyl-[acyl-carrier protein] <=> 3-Oxohexadecanoyl-[acp] + CO2 + Acyl-carrier protein (R04968, EC 2.3.1.179). Catalysed by 3-oxoacyl-[acyl-carrier-protein] synthase II: M949_0490, M949_1379.
26. 3-Oxohexadecanoyl-[acp] => (3R)-3-Hydroxypalmitoyl-[acyl-carrier protein]. (3R)-3-Hydroxypalmitoyl-[acyl-carrier protein] + NADP+ <=> 3-Oxohexadecanoyl-[acp] + NADPH + H+ (R04543, EC 1.1.1.100). Catalysed by 3-oxoacyl-[acyl-carrier protein] reductase: M949_0368, M949_1174.
27. (3R)-3-Hydroxypalmitoyl-[acyl-carrier protein] => trans-Hexadec-2-enoyl-[acp]. (3R)-3-Hydroxypalmitoyl-[acyl-carrier protein] <=> trans-Hexadec-2-enoyl-[acp] + H2O (R04544, EC 4.2.1.59). Catalysed by UDP-3-O-[3-hydroxymyristoyl] N-acetylglucosamine deacetylase / 3-hydroxyacyl-[acyl-carrier-protein] dehydratase: M949_1751.
28. trans-Hexadec-2-enoyl-[acp] => Hexadecanoyl-[acp]. Hexadecanoyl-[acp] + NAD+ <=> trans-Hexadec-2-enoyl-[acp] + NADH + H+ (R04969, EC 1.3.1.9). Catalysed by enoyl-[acyl-carrier protein] reductase I: M949_0277; enoyl-[acyl-carrier protein] reductase II: M949_1550. Alternatively: Hexadecanoyl-[acp] + NADP+ <=> trans-Hexadec-2-enoyl-[acp] + NADPH + H+ (R04970, EC 1.3.1.10). Catalysed by enoyl-[acyl-carrier protein] reductase I: M949_0277.

[Fatty acid biosynthesis, initiation (module M00082, complete in this genome)]
1. Acetyl-CoA => Malonyl-CoA. ATP + Acetyl-CoA + HCO3- <=> ADP + Orthophosphate + Malonyl-CoA (R00742, EC 6.4.1.2). Catalysed by acetyl-CoA carboxylase, biotin carboxylase subunit: M949_1356; acetyl-CoA carboxylase carboxyl transferase subunit alpha: M949_1497; acetyl-CoA carboxylase carboxyl transferase subunit beta: M949_1423; acetyl-CoA carboxylase biotin carboxyl carrier protein: M949_1355.
2. Malonyl-CoA => Malonyl-[acyl-carrier protein]. Malonyl-CoA + Acyl-carrier protein <=> CoA + Malonyl-[acyl-carrier protein] (R01626, EC 2.3.1.39). Catalysed by [acyl-carrier-protein] S-malonyltransferase: M949_1032.
3. From the substrate of step 1: Acetyl-CoA => Acetyl-[acyl-carrier protein]. Reaction R01624. No gene is listed for this step.
4. Acetyl-[acyl-carrier protein] + Malonyl-[acyl-carrier protein] => Acetoacetyl-[acp]. Reaction R04355 (M949_0490, M949_1379), as in step 1 of module M00083.
Alternative to steps 3-4: Acetyl-CoA + Malonyl-[acyl-carrier protein] => Acetoacetyl-[acp]. Acetyl-CoA + Malonyl-[acyl-carrier protein] <=> Acetoacetyl-[acp] + CoA + CO2 (R10707, EC 2.3.1.180). Catalysed by 3-oxoacyl-[acyl-carrier-protein] synthase III: M949_0093, M949_0283, M949_1611.

[Further reactions]
(S)-3-Hydroxyhexadecanoyl-CoA <=> 3-Oxopalmitoyl-CoA. (S)-3-Hydroxyhexadecanoyl-CoA + NAD+ <=> 3-Oxopalmitoyl-CoA + NADH + H+ (R04737, EC 1.1.1.35). Catalysed by 3-hydroxyacyl-CoA dehydrogenase: M949_0274.
3-Oxopalmitoyl-CoA <=> Tetradecanoyl-CoA + Acetyl-CoA. Tetradecanoyl-CoA + Acetyl-CoA <=> CoA + 3-Oxopalmitoyl-CoA (R03991, EC 2.3.1.16). Catalysed by acetyl-CoA acyltransferase: M949_0272.
(S)-3-Hydroxytetradecanoyl-CoA <=> 3-Oxotetradecanoyl-CoA. (S)-3-Hydroxytetradecanoyl-CoA + NAD+ <=> 3-Oxotetradecanoyl-CoA + NADH (R04739, EC 1.1.1.35). Catalysed by 3-hydroxyacyl-CoA dehydrogenase: M949_0274.
3-Oxotetradecanoyl-CoA <=> Lauroyl-CoA + Acetyl-CoA. Lauroyl-CoA + Acetyl-CoA <=> CoA + 3-Oxotetradecanoyl-CoA (R03858, EC 2.3.1.16). Catalysed by acetyl-CoA acyltransferase: M949_0272.
(S)-3-Hydroxydodecanoyl-CoA <=> 3-Oxododecanoyl-CoA. (S)-3-Hydroxydodecanoyl-CoA + NAD+ <=> 3-Oxododecanoyl-CoA + NADH + H+ (R04741, EC 1.1.1.35). Catalysed by 3-hydroxyacyl-CoA dehydrogenase: M949_0274.
3-Oxododecanoyl-CoA <=> Decanoyl-CoA + Acetyl-CoA. Decanoyl-CoA + Acetyl-CoA <=> CoA + 3-Oxododecanoyl-CoA (R04742, EC 2.3.1.16). Catalysed by acetyl-CoA acyltransferase: M949_0272.
(S)-Hydroxydecanoyl-CoA <=> 3-Oxodecanoyl-CoA. (S)-Hydroxydecanoyl-CoA + NAD+ <=> 3-Oxodecanoyl-CoA + NADH + H+ (R04743, EC 1.1.1.35). Catalysed by 3-hydroxyacyl-CoA dehydrogenase: M949_0274.
3-Oxodecanoyl-CoA <=> Octanoyl-CoA + Acetyl-CoA. Octanoyl-CoA + Acetyl-CoA <=> CoA + 3-Oxodecanoyl-CoA (R03778, EC 2.3.1.16). Catalysed by acetyl-CoA acyltransferase: M949_0272.
(S)-3-Hydroxyoctanoyl-CoA <=> 3-Oxooctanoyl-CoA. (S)-3-Hydroxyoctanoyl-CoA + NAD+ <=> 3-Oxooctanoyl-CoA + NADH + H+ (R04745, EC 1.1.1.35). Catalysed by 3-hydroxyacyl-CoA dehydrogenase: M949_0274.
3-Oxooctanoyl-CoA <=> Hexanoyl-CoA + Acetyl-CoA. Hexanoyl-CoA + Acetyl-CoA <=> CoA + 3-Oxooctanoyl-CoA (R04747, EC 2.3.1.16). Catalysed by acetyl-CoA acyltransferase: M949_0272.
(S)-Hydroxyhexanoyl-CoA <=> 3-Oxohexanoyl-CoA. (S)-Hydroxyhexanoyl-CoA + NAD+ <=> 3-Oxohexanoyl-CoA + NADH + H+ (R04748, EC 1.1.1.35). Catalysed by 3-hydroxyacyl-CoA dehydrogenase: M949_0274.
3-Oxohexanoyl-CoA <=> Butanoyl-CoA + Acetyl-CoA. Acetyl-CoA + Butanoyl-CoA <=> CoA + 3-Oxohexanoyl-CoA (R01177, EC 2.3.1.16, 2.3.1.9). Catalysed by acetyl-CoA C-acetyltransferase: M949_1665; acetyl-CoA acyltransferase: M949_0272.
(S)-3-Hydroxybutanoyl-CoA <=> Acetoacetyl-CoA. (S)-3-Hydroxybutanoyl-CoA + NAD+ <=> Acetoacetyl-CoA + NADH + H+ (R01975, EC 1.1.1.35). Catalysed by 3-hydroxyacyl-CoA dehydrogenase: M949_0274.
Acetoacetyl-CoA <=> Acetyl-CoA. 2 Acetyl-CoA <=> CoA + Acetoacetyl-CoA (R00238, EC 2.3.1.16, 2.3.1.9). Catalysed by acetyl-CoA C-acetyltransferase: M949_1665; acetyl-CoA acyltransferase: M949_0272.
Hexadecanoic acid => Palmitoyl-CoA. ATP + Hexadecanoic acid + CoA <=> AMP + Palmitoyl-CoA + Diphosphate (R01280, EC 6.2.1.3). Catalysed by long-chain-fatty-acid---CoA ligase: M949_1719, M949_2054.
Hexadecanoyl-[acp] => 3-Oxostearoyl-[acp]. Hexadecanoyl-[acp] + Malonyl-[acyl-carrier protein] <=> 3-Oxostearoyl-[acp] + Acyl-carrier protein + CO2 (R07762, EC 2.3.1.179). Catalysed by 3-oxoacyl-[acyl-carrier-protein] synthase II: M949_0490, M949_1379.
3-Oxostearoyl-[acp] => (3R)-3-Hydroxyoctadecanoyl-[acyl-carrier protein]. 3-Oxostearoyl-[acp] + NADPH + H+ <=> (3R)-3-Hydroxyoctadecanoyl-[acyl-carrier protein] + NADP+ (R07763, EC 1.1.1.100). Catalysed by 3-oxoacyl-[acyl-carrier protein] reductase: M949_0368, M949_1174.
(2E)-Octadecenoyl-[acp] => Octadecanoyl-[acyl-carrier protein]. (2E)-Octadecenoyl-[acp] + NADH + H+ <=> Octadecanoyl-[acyl-carrier protein] + NAD+ (R07765, EC 1.3.1.9). Catalysed by enoyl-[acyl-carrier protein] reductase I: M949_0277; enoyl-[acyl-carrier protein] reductase II: M949_1550.

[Modules complete in this genome]
beta-Oxidation, acyl-CoA synthesis (M00086)
Fatty acid biosynthesis, initiation (M00082)
Fatty acid biosynthesis, elongation (M00083)
